KBase model GCF_000007045.1: Pentose and glucuronate interconversions
Organism: Streptococcus pneumoniae R6
5 reactions and 4 genes.
The model file names no subsystems; reactions are grouped by the subsystem or pathway that their identifiers have in BiGG, VMH, KEGG or MetaCyc, so a group may be only a fragment of its pathway.

1. Xylitol:NAD+ 2-oxidoreductase (D-xylulose-forming) (rxn01385_c0), EC 1.1.1.9
   NAD + Xylitol <=> NADH + H+ + D-Lyxulose  (cytosol)
   Genes: spr1148

2. L-ribulose-5-phosphate 4-epimerase (rxn04082_c0), EC 5.1.3.4
   L-ribulose-5-phosphate <=> D-Xylulose5-phosphate  (cytosol)
   Genes: spr1844

3. UTP:alpha-D-glucose-1-phosphate uridylyltransferase (rxn00213_c0), EC 2.7.7.9
   UTP + Glucose-1-phosphate <=> PPi + UDP-glucose  (cytosol)
   Genes: spr1903

4. L-Arabitol:NADP+ 1-oxidoreductase (rxn01291_c0), EC 1.1.1.21
   NADP + L-Lyxitol <=> NADPH + H+ + L-Arabinose  (cytosol)
   Genes: spr1332

5. 2,5-dioxopentanoate:NADP+ 5-oxidoreductase (rxn00196_c0), EC 1.2.1.26, 1.2.1.3
   H2O + NADP + 2,5-Dioxopentanoate => NADPH + 2-Oxoglutarate + 2 H+  (cytosol)